# Fatty acid metabolism - Stappia indica
KEGG pathway siw01212
Organism: Stappia indica (Prokaryotes > Bacteria > Alphaproteobacteria > Stappia)
Projected from a reference pathway through KEGG orthologs, so not all of it need apply to this organism.
Class: Pathway map

[Fatty acid biosynthesis, elongation (module M00083, complete in this genome)]
(1) Acetyl-[acyl-carrier protein] + Malonyl-[acyl-carrier protein] => Acetoacetyl-[acp]. Acetyl-[acyl-carrier protein] + Malonyl-[acyl-carrier protein] <=> Acetoacetyl-[acp] + CO2 + Acyl-carrier protein (R04355, EC 2.3.1.179, 2.3.1.41). Catalysed by 3-oxoacyl-[acyl-carrier-protein] synthase I: fabB (GH266_13290); 3-oxoacyl-[acyl-carrier-protein] synthase II: GH266_01110, fabF (GH266_03040), fabF (GH266_15720).
(2) Acetoacetyl-[acp] => (3R)-3-Hydroxybutanoyl-[acyl-carrier protein]. (3R)-3-Hydroxybutanoyl-[acyl-carrier protein] + NADP+ <=> Acetoacetyl-[acp] + NADPH + H+ (R04533, EC 1.1.1.100). Catalysed by 3-oxoacyl-[acyl-carrier protein] reductase: GH266_01050, fabG (GH266_03050), GH266_04300, GH266_06245, GH266_08450, GH266_14700, GH266_17350, GH266_17370.
(3) (3R)-3-Hydroxybutanoyl-[acyl-carrier protein] => But-2-enoyl-[acyl-carrier protein]. (3R)-3-Hydroxybutanoyl-[acyl-carrier protein] <=> But-2-enoyl-[acyl-carrier protein] + H2O (R04428, EC 4.2.1.59). Catalysed by 3-hydroxyacyl-[acyl-carrier protein] dehydratase / trans-2-decenoyl-[acyl-carrier protein] isomerase: fabA (GH266_13295); 3-hydroxyacyl-[acyl-carrier-protein] dehydratase: fabZ (GH266_01730).
(4) But-2-enoyl-[acyl-carrier protein] => Butyryl-[acp]. Butyryl-[acp] + NAD+ <=> But-2-enoyl-[acyl-carrier protein] + NADH + H+ (R04429, EC 1.3.1.9). Catalysed by enoyl-[acyl-carrier protein] reductase I: fabI (GH266_13285), fabI (GH266_18735). Alternatively: Butyryl-[acp] + NADP+ <=> But-2-enoyl-[acyl-carrier protein] + NADPH + H+ (R04430, EC 1.3.1.10). Catalysed by enoyl-[acyl-carrier protein] reductase I: fabI.
(5) Butyryl-[acp] + Malonyl-[acyl-carrier protein] => 3-Oxohexanoyl-[acp]. Butyryl-[acp] + Malonyl-[acyl-carrier protein] <=> 3-Oxohexanoyl-[acp] + CO2 + Acyl-carrier protein (R04952, EC 2.3.1.179, 2.3.1.41). Catalysed by 3-oxoacyl-[acyl-carrier-protein] synthase I: fabB; 3-oxoacyl-[acyl-carrier-protein] synthase II: GH266_01110, fabF.
(6) 3-Oxohexanoyl-[acp] => (3R)-3-Hydroxyhexanoyl-[acyl-carrier protein]. (3R)-3-Hydroxyhexanoyl-[acyl-carrier protein] + NADP+ <=> 3-Oxohexanoyl-[acp] + NADPH + H+ (R04953, EC 1.1.1.100). Catalysed by 3-oxoacyl-[acyl-carrier protein] reductase: GH266_01050, fabG, GH266_04300, GH266_06245, GH266_08450, GH266_14700, GH266_17350, GH266_17370.
(7) (3R)-3-Hydroxyhexanoyl-[acyl-carrier protein] => trans-Hex-2-enoyl-[acp]. (3R)-3-Hydroxyhexanoyl-[acyl-carrier protein] <=> trans-Hex-2-enoyl-[acp] + H2O (R04954, EC 4.2.1.59). Catalysed by 3-hydroxyacyl-[acyl-carrier protein] dehydratase / trans-2-decenoyl-[acyl-carrier protein] isomerase: fabA; 3-hydroxyacyl-[acyl-carrier-protein] dehydratase: fabZ.
(8) trans-Hex-2-enoyl-[acp] => Hexanoyl-[acp]. Hexanoyl-[acp] + NAD+ <=> trans-Hex-2-enoyl-[acp] + NADH + H+ (R04955, EC 1.3.1.9). Catalysed by enoyl-[acyl-carrier protein] reductase I: fabI. Alternatively: Hexanoyl-[acp] + NADP+ <=> trans-Hex-2-enoyl-[acp] + NADPH + H+ (R04956, EC 1.3.1.10). Catalysed by enoyl-[acyl-carrier protein] reductase I: fabI.
(9) Hexanoyl-[acp] + Malonyl-[acyl-carrier protein] => 3-Oxooctanoyl-[acp]. Hexanoyl-[acp] + Malonyl-[acyl-carrier protein] <=> 3-Oxooctanoyl-[acp] + CO2 + Acyl-carrier protein (R04957, EC 2.3.1.179, 2.3.1.41). Catalysed by 3-oxoacyl-[acyl-carrier-protein] synthase I: fabB; 3-oxoacyl-[acyl-carrier-protein] synthase II: GH266_01110, fabF.
(10) 3-Oxooctanoyl-[acp] => (3R)-3-Hydroxyoctanoyl-[acyl-carrier protein]. (3R)-3-Hydroxyoctanoyl-[acyl-carrier protein] + NADP+ <=> 3-Oxooctanoyl-[acp] + NADPH + H+ (R04536, EC 1.1.1.100). Catalysed by 3-oxoacyl-[acyl-carrier protein] reductase: GH266_01050, fabG, GH266_04300, GH266_06245, GH266_08450, GH266_14700, GH266_17350, GH266_17370.
(11) (3R)-3-Hydroxyoctanoyl-[acyl-carrier protein] => trans-Oct-2-enoyl-[acp]. (3R)-3-Hydroxyoctanoyl-[acyl-carrier protein] <=> trans-Oct-2-enoyl-[acp] + H2O (R04537, EC 4.2.1.59). Catalysed by 3-hydroxyacyl-[acyl-carrier protein] dehydratase / trans-2-decenoyl-[acyl-carrier protein] isomerase: fabA; 3-hydroxyacyl-[acyl-carrier-protein] dehydratase: fabZ.
(12) trans-Oct-2-enoyl-[acp] => Octanoyl-[acp]. Octanoyl-[acp] + NAD+ <=> trans-Oct-2-enoyl-[acp] + NADH + H+ (R04958, EC 1.3.1.9). Catalysed by enoyl-[acyl-carrier protein] reductase I: fabI. Alternatively: Octanoyl-[acp] + NADP+ <=> trans-Oct-2-enoyl-[acp] + NADPH + H+ (R04959, EC 1.3.1.10). Catalysed by enoyl-[acyl-carrier protein] reductase I: fabI.
(13) Octanoyl-[acp] + Malonyl-[acyl-carrier protein] => 3-Oxodecanoyl-[acp]. Octanoyl-[acp] + Malonyl-[acyl-carrier protein] <=> 3-Oxodecanoyl-[acp] + CO2 + Acyl-carrier protein (R04960, EC 2.3.1.179, 2.3.1.41). Catalysed by 3-oxoacyl-[acyl-carrier-protein] synthase I: fabB; 3-oxoacyl-[acyl-carrier-protein] synthase II: GH266_01110, fabF.
(14) 3-Oxodecanoyl-[acp] => (3R)-3-Hydroxydecanoyl-[acyl-carrier protein]. (3R)-3-Hydroxydecanoyl-[acyl-carrier protein] + NADP+ <=> 3-Oxodecanoyl-[acp] + NADPH (R04534, EC 1.1.1.100). Catalysed by 3-oxoacyl-[acyl-carrier protein] reductase: GH266_01050, fabG, GH266_04300, GH266_06245, GH266_08450, GH266_14700, GH266_17350, GH266_17370.
(15) (3R)-3-Hydroxydecanoyl-[acyl-carrier protein] => trans-Dec-2-enoyl-[acp]. (3R)-3-Hydroxydecanoyl-[acyl-carrier protein] <=> trans-Dec-2-enoyl-[acp] + H2O (R04535, EC 4.2.1.59). Catalysed by 3-hydroxyacyl-[acyl-carrier protein] dehydratase / trans-2-decenoyl-[acyl-carrier protein] isomerase: fabA; 3-hydroxyacyl-[acyl-carrier-protein] dehydratase: fabZ.
(16) trans-Dec-2-enoyl-[acp] => Decanoyl-[acp]. Decanoyl-[acp] + NAD+ <=> trans-Dec-2-enoyl-[acp] + NADH + H+ (R04961, EC 1.3.1.9). Catalysed by enoyl-[acyl-carrier protein] reductase I: fabI. Alternatively: Decanoyl-[acp] + NADP+ <=> trans-Dec-2-enoyl-[acp] + NADPH + H+ (R04962, EC 1.3.1.10). Catalysed by enoyl-[acyl-carrier protein] reductase I: fabI.
(17) Decanoyl-[acp] + Malonyl-[acyl-carrier protein] => 3-Oxododecanoyl-[acp]. Decanoyl-[acp] + Malonyl-[acyl-carrier protein] <=> 3-Oxododecanoyl-[acp] + CO2 + Acyl-carrier protein (R04963, EC 2.3.1.179, 2.3.1.41). Catalysed by 3-oxoacyl-[acyl-carrier-protein] synthase I: fabB; 3-oxoacyl-[acyl-carrier-protein] synthase II: GH266_01110, fabF.
(18) 3-Oxododecanoyl-[acp] => (3R)-3-Hydroxydodecanoyl-[acyl-carrier protein]. (3R)-3-Hydroxydodecanoyl-[acyl-carrier protein] + NADP+ <=> 3-Oxododecanoyl-[acp] + NADPH + H+ (R04964, EC 1.1.1.100). Catalysed by 3-oxoacyl-[acyl-carrier protein] reductase: GH266_01050, fabG, GH266_04300, GH266_06245, GH266_08450, GH266_14700, GH266_17350, GH266_17370.
(19) (3R)-3-Hydroxydodecanoyl-[acyl-carrier protein] => trans-Dodec-2-enoyl-[acp]. (3R)-3-Hydroxydodecanoyl-[acyl-carrier protein] <=> trans-Dodec-2-enoyl-[acp] + H2O (R04965, EC 4.2.1.59). Catalysed by 3-hydroxyacyl-[acyl-carrier protein] dehydratase / trans-2-decenoyl-[acyl-carrier protein] isomerase: fabA; 3-hydroxyacyl-[acyl-carrier-protein] dehydratase: fabZ.
(20) trans-Dodec-2-enoyl-[acp] => Dodecanoyl-[acyl-carrier protein]. Dodecanoyl-[acyl-carrier protein] + NAD+ <=> trans-Dodec-2-enoyl-[acp] + NADH + H+ (R04724, EC 1.3.1.9). Catalysed by enoyl-[acyl-carrier protein] reductase I: fabI. Alternatively: Dodecanoyl-[acyl-carrier protein] + NADP+ <=> trans-Dodec-2-enoyl-[acp] + NADPH + H+ (R04725, EC 1.3.1.10). Catalysed by enoyl-[acyl-carrier protein] reductase I: fabI.
(21) Dodecanoyl-[acyl-carrier protein] + Malonyl-[acyl-carrier protein] => 3-Oxotetradecanoyl-[acp]. Dodecanoyl-[acyl-carrier protein] + Malonyl-[acyl-carrier protein] <=> 3-Oxotetradecanoyl-[acp] + CO2 + Acyl-carrier protein (R04726, EC 2.3.1.179, 2.3.1.41). Catalysed by 3-oxoacyl-[acyl-carrier-protein] synthase I: fabB; 3-oxoacyl-[acyl-carrier-protein] synthase II: GH266_01110, fabF.
(22) 3-Oxotetradecanoyl-[acp] => (3R)-3-Hydroxytetradecanoyl-[acyl-carrier protein]. (3R)-3-Hydroxytetradecanoyl-[acyl-carrier protein] + NADP+ <=> 3-Oxotetradecanoyl-[acp] + NADPH + H+ (R04566, EC 1.1.1.100). Catalysed by 3-oxoacyl-[acyl-carrier protein] reductase: GH266_01050, fabG, GH266_04300, GH266_06245, GH266_08450, GH266_14700, GH266_17350, GH266_17370.
(23) (3R)-3-Hydroxytetradecanoyl-[acyl-carrier protein] => trans-Tetradec-2-enoyl-[acp]. (3R)-3-Hydroxytetradecanoyl-[acyl-carrier protein] <=> trans-Tetradec-2-enoyl-[acp] + H2O (R04568, EC 4.2.1.59). Catalysed by 3-hydroxyacyl-[acyl-carrier protein] dehydratase / trans-2-decenoyl-[acyl-carrier protein] isomerase: fabA; 3-hydroxyacyl-[acyl-carrier-protein] dehydratase: fabZ.
(24) trans-Tetradec-2-enoyl-[acp] => Tetradecanoyl-[acp]. Tetradecanoyl-[acp] + NAD+ <=> trans-Tetradec-2-enoyl-[acp] + NADH + H+ (R04966, EC 1.3.1.9). Catalysed by enoyl-[acyl-carrier protein] reductase I: fabI. Alternatively: Tetradecanoyl-[acp] + NADP+ <=> trans-Tetradec-2-enoyl-[acp] + NADPH + H+ (R04967, EC 1.3.1.10). Catalysed by enoyl-[acyl-carrier protein] reductase I: fabI.
(25) Tetradecanoyl-[acp] + Malonyl-[acyl-carrier protein] => 3-Oxohexadecanoyl-[acp]. Tetradecanoyl-[acp] + Malonyl-[acyl-carrier protein] <=> 3-Oxohexadecanoyl-[acp] + CO2 + Acyl-carrier protein (R04968, EC 2.3.1.179, 2.3.1.41). Catalysed by 3-oxoacyl-[acyl-carrier-protein] synthase I: fabB; 3-oxoacyl-[acyl-carrier-protein] synthase II: GH266_01110, fabF.
(26) 3-Oxohexadecanoyl-[acp] => (3R)-3-Hydroxypalmitoyl-[acyl-carrier protein]. (3R)-3-Hydroxypalmitoyl-[acyl-carrier protein] + NADP+ <=> 3-Oxohexadecanoyl-[acp] + NADPH + H+ (R04543, EC 1.1.1.100). Catalysed by 3-oxoacyl-[acyl-carrier protein] reductase: GH266_01050, fabG, GH266_04300, GH266_06245, GH266_08450, GH266_14700, GH266_17350, GH266_17370.
(27) (3R)-3-Hydroxypalmitoyl-[acyl-carrier protein] => trans-Hexadec-2-enoyl-[acp]. (3R)-3-Hydroxypalmitoyl-[acyl-carrier protein] <=> trans-Hexadec-2-enoyl-[acp] + H2O (R04544, EC 4.2.1.59). Catalysed by 3-hydroxyacyl-[acyl-carrier protein] dehydratase / trans-2-decenoyl-[acyl-carrier protein] isomerase: fabA; 3-hydroxyacyl-[acyl-carrier-protein] dehydratase: fabZ.
(28) trans-Hexadec-2-enoyl-[acp] => Hexadecanoyl-[acp]. Hexadecanoyl-[acp] + NAD+ <=> trans-Hexadec-2-enoyl-[acp] + NADH + H+ (R04969, EC 1.3.1.9). Catalysed by enoyl-[acyl-carrier protein] reductase I: fabI. Alternatively: Hexadecanoyl-[acp] + NADP+ <=> trans-Hexadec-2-enoyl-[acp] + NADPH + H+ (R04970, EC 1.3.1.10). Catalysed by enoyl-[acyl-carrier protein] reductase I: fabI.

[Fatty acid biosynthesis, initiation (module M00082, complete in this genome)]
(1) Acetyl-CoA => Malonyl-CoA. ATP + Acetyl-CoA + HCO3- <=> ADP + Orthophosphate + Malonyl-CoA (R00742, EC 6.4.1.2). Catalysed by acetyl-CoA carboxylase, biotin carboxylase subunit: accC (GH266_03150); acetyl-CoA carboxylase carboxyl transferase subunit alpha: GH266_11440; acetyl-CoA carboxylase carboxyl transferase subunit beta: GH266_13640; acetyl-CoA carboxylase biotin carboxyl carrier protein: GH266_03145.
(2) Malonyl-CoA => Malonyl-[acyl-carrier protein]. Malonyl-CoA + Acyl-carrier protein <=> CoA + Malonyl-[acyl-carrier protein] (R01626, EC 2.3.1.39). Catalysed by [acyl-carrier-protein] S-malonyltransferase: fabD (GH266_03055).
(3) From the substrate of step 1: Acetyl-CoA => Acetyl-[acyl-carrier protein]. Reaction R01624. No gene is listed for this step.
(4) Acetyl-[acyl-carrier protein] + Malonyl-[acyl-carrier protein] => Acetoacetyl-[acp]. Reaction R04355 (fabB, GH266_01110, fabF), as in step 1 of module M00083.
* Alternative to steps 3-4: Acetyl-CoA + Malonyl-[acyl-carrier protein] => Acetoacetyl-[acp]. Acetyl-CoA + Malonyl-[acyl-carrier protein] <=> Acetoacetyl-[acp] + CoA + CO2 (R10707, EC 2.3.1.180). Catalysed by 3-oxoacyl-[acyl-carrier-protein] synthase III: fabH (GH266_00540), GH266_22945, GH266_22950.

[beta-Oxidation (module M00087, partly present)]
(1) Palmitoyl-CoA => trans-Hexadec-2-enoyl-CoA. Palmitoyl-CoA + FAD <=> trans-Hexadec-2-enoyl-CoA + FADH2 (R01279, EC 1.3.8.7, 1.3.8.8). Catalysed by acyl-CoA dehydrogenase: GH266_08390, GH266_14385, GH266_16160, GH266_16460, GH266_20285, GH266_21605; long-chain-acyl-CoA dehydrogenase: GH266_19255.
(2) trans-Hexadec-2-enoyl-CoA <=> (S)-3-Hydroxyhexadecanoyl-CoA. (S)-3-Hydroxyhexadecanoyl-CoA <=> trans-Hexadec-2-enoyl-CoA + H2O (R04738, EC 4.2.1.17). Catalysed by enoyl-CoA hydratase: GH266_15560; 3-hydroxyacyl-CoA dehydrogenase / enoyl-CoA hydratase / 3-hydroxybutyryl-CoA epimerase: GH266_04200, GH266_19240.
(3) (S)-3-Hydroxyhexadecanoyl-CoA <=> 3-Oxopalmitoyl-CoA. (S)-3-Hydroxyhexadecanoyl-CoA + NAD+ <=> 3-Oxopalmitoyl-CoA + NADH + H+ (R04737, EC 1.1.1.35). Catalysed by 3-hydroxyacyl-CoA dehydrogenase / enoyl-CoA hydratase / 3-hydroxybutyryl-CoA epimerase: GH266_04200, GH266_19240; 3-hydroxyacyl-CoA dehydrogenase: GH266_09620.
(4) 3-Oxopalmitoyl-CoA <=> Tetradecanoyl-CoA + Acetyl-CoA. Reaction R03991. No gene is listed for this step.
(5) Tetradecanoyl-CoA => trans-Tetradec-2-enoyl-CoA. Tetradecanoyl-CoA + FAD <=> trans-Tetradec-2-enoyl-CoA + FADH2 (R03990, EC 1.3.8.7, 1.3.8.8). Catalysed by acyl-CoA dehydrogenase: GH266_08390, GH266_14385, GH266_16160, GH266_16460, GH266_20285, GH266_21605; long-chain-acyl-CoA dehydrogenase: GH266_19255.
(6) trans-Tetradec-2-enoyl-CoA <=> (S)-3-Hydroxytetradecanoyl-CoA. (S)-3-Hydroxytetradecanoyl-CoA <=> trans-Tetradec-2-enoyl-CoA + H2O (R04740, EC 4.2.1.17). Catalysed by enoyl-CoA hydratase: GH266_15560; 3-hydroxyacyl-CoA dehydrogenase / enoyl-CoA hydratase / 3-hydroxybutyryl-CoA epimerase: GH266_04200, GH266_19240.
(7) (S)-3-Hydroxytetradecanoyl-CoA <=> 3-Oxotetradecanoyl-CoA. (S)-3-Hydroxytetradecanoyl-CoA + NAD+ <=> 3-Oxotetradecanoyl-CoA + NADH (R04739, EC 1.1.1.35). Catalysed by 3-hydroxyacyl-CoA dehydrogenase / enoyl-CoA hydratase / 3-hydroxybutyryl-CoA epimerase: GH266_04200, GH266_19240; 3-hydroxyacyl-CoA dehydrogenase: GH266_09620.
(8) 3-Oxotetradecanoyl-CoA <=> Lauroyl-CoA + Acetyl-CoA. Reaction R03858. No gene is listed for this step.
(9) Lauroyl-CoA => 2-trans-Dodecenoyl-CoA. Lauroyl-CoA + FAD <=> 2-trans-Dodecenoyl-CoA + FADH2 (R03857, EC 1.3.8.7, 1.3.8.8). Catalysed by acyl-CoA dehydrogenase: GH266_08390, GH266_14385, GH266_16160, GH266_16460, GH266_20285, GH266_21605; long-chain-acyl-CoA dehydrogenase: GH266_19255.
(10) 2-trans-Dodecenoyl-CoA <=> (S)-3-Hydroxydodecanoyl-CoA. (S)-3-Hydroxydodecanoyl-CoA <=> 2-trans-Dodecenoyl-CoA + H2O (R04170, EC 4.2.1.17). Catalysed by enoyl-CoA hydratase: GH266_15560; 3-hydroxyacyl-CoA dehydrogenase / enoyl-CoA hydratase / 3-hydroxybutyryl-CoA epimerase: GH266_04200, GH266_19240.
(11) (S)-3-Hydroxydodecanoyl-CoA <=> 3-Oxododecanoyl-CoA. (S)-3-Hydroxydodecanoyl-CoA + NAD+ <=> 3-Oxododecanoyl-CoA + NADH + H+ (R04741, EC 1.1.1.35). Catalysed by 3-hydroxyacyl-CoA dehydrogenase / enoyl-CoA hydratase / 3-hydroxybutyryl-CoA epimerase: GH266_04200, GH266_19240; 3-hydroxyacyl-CoA dehydrogenase: GH266_09620.
(12) 3-Oxododecanoyl-CoA <=> Decanoyl-CoA + Acetyl-CoA. Reaction R04742. No gene is listed for this step.
(13) Decanoyl-CoA => trans-Dec-2-enoyl-CoA. Decanoyl-CoA + FAD <=> trans-Dec-2-enoyl-CoA + FADH2 (R04754, EC 1.3.8.7, 1.3.8.8). Catalysed by acyl-CoA dehydrogenase: GH266_08390, GH266_14385, GH266_16160, GH266_16460, GH266_20285, GH266_21605; long-chain-acyl-CoA dehydrogenase: GH266_19255.
(14) trans-Dec-2-enoyl-CoA <=> (S)-Hydroxydecanoyl-CoA. (S)-Hydroxydecanoyl-CoA <=> trans-Dec-2-enoyl-CoA + H2O (R04744, EC 4.2.1.17). Catalysed by enoyl-CoA hydratase: GH266_15560; 3-hydroxyacyl-CoA dehydrogenase / enoyl-CoA hydratase / 3-hydroxybutyryl-CoA epimerase: GH266_04200, GH266_19240.
(15) (S)-Hydroxydecanoyl-CoA <=> 3-Oxodecanoyl-CoA. (S)-Hydroxydecanoyl-CoA + NAD+ <=> 3-Oxodecanoyl-CoA + NADH + H+ (R04743, EC 1.1.1.35). Catalysed by 3-hydroxyacyl-CoA dehydrogenase: GH266_09620.
(16) 3-Oxodecanoyl-CoA <=> Octanoyl-CoA + Acetyl-CoA. Reaction R03778. No gene is listed for this step.
(17) Octanoyl-CoA => trans-Oct-2-enoyl-CoA. Octanoyl-CoA + FAD <=> trans-Oct-2-enoyl-CoA + FADH2 (R03777, EC 1.3.8.7, 1.3.8.8). Catalysed by acyl-CoA dehydrogenase: GH266_08390, GH266_14385, GH266_16160, GH266_16460, GH266_20285, GH266_21605; long-chain-acyl-CoA dehydrogenase: GH266_19255.
(18) trans-Oct-2-enoyl-CoA <=> (S)-3-Hydroxyoctanoyl-CoA. (S)-3-Hydroxyoctanoyl-CoA <=> trans-Oct-2-enoyl-CoA + H2O (R04746, EC 4.2.1.17). Catalysed by enoyl-CoA hydratase: GH266_15560; 3-hydroxyacyl-CoA dehydrogenase / enoyl-CoA hydratase / 3-hydroxybutyryl-CoA epimerase: GH266_04200, GH266_19240.
(19) (S)-3-Hydroxyoctanoyl-CoA <=> 3-Oxooctanoyl-CoA. (S)-3-Hydroxyoctanoyl-CoA + NAD+ <=> 3-Oxooctanoyl-CoA + NADH + H+ (R04745, EC 1.1.1.35). Catalysed by 3-hydroxyacyl-CoA dehydrogenase / enoyl-CoA hydratase / 3-hydroxybutyryl-CoA epimerase: GH266_04200, GH266_19240; 3-hydroxyacyl-CoA dehydrogenase: GH266_09620.
(20) 3-Oxooctanoyl-CoA <=> Hexanoyl-CoA + Acetyl-CoA. Reaction R04747. No gene is listed for this step.
(21) Hexanoyl-CoA => trans-Hex-2-enoyl-CoA. Hexanoyl-CoA + FAD <=> trans-Hex-2-enoyl-CoA + FADH2 (R04751, EC 1.3.8.7, 1.3.8.8). Catalysed by acyl-CoA dehydrogenase: GH266_08390, GH266_14385, GH266_16160, GH266_16460, GH266_20285, GH266_21605; long-chain-acyl-CoA dehydrogenase: GH266_19255.
(22) trans-Hex-2-enoyl-CoA <=> (S)-Hydroxyhexanoyl-CoA. (S)-Hydroxyhexanoyl-CoA <=> trans-Hex-2-enoyl-CoA + H2O (R04749, EC 4.2.1.17). Catalysed by enoyl-CoA hydratase: GH266_15560; 3-hydroxyacyl-CoA dehydrogenase / enoyl-CoA hydratase / 3-hydroxybutyryl-CoA epimerase: GH266_04200, GH266_19240.
(23) (S)-Hydroxyhexanoyl-CoA <=> 3-Oxohexanoyl-CoA. (S)-Hydroxyhexanoyl-CoA + NAD+ <=> 3-Oxohexanoyl-CoA + NADH + H+ (R04748, EC 1.1.1.35). Catalysed by 3-hydroxyacyl-CoA dehydrogenase / enoyl-CoA hydratase / 3-hydroxybutyryl-CoA epimerase: GH266_04200, GH266_19240; 3-hydroxyacyl-CoA dehydrogenase: GH266_09620.
(24) 3-Oxohexanoyl-CoA <=> Butanoyl-CoA + Acetyl-CoA. Acetyl-CoA + Butanoyl-CoA <=> CoA + 3-Oxohexanoyl-CoA (R01177, EC 2.3.1.9). Catalysed by acetyl-CoA C-acetyltransferase: GH266_04195, GH266_06980, GH266_10870, GH266_12910, GH266_17660, GH266_19250, GH266_22585, GH266_23020.
(25) Butanoyl-CoA <=> Crotonoyl-CoA. Butanoyl-CoA + FAD <=> FADH2 + Crotonoyl-CoA (R01175, EC 1.3.8.7). Catalysed by acyl-CoA dehydrogenase: GH266_08390, GH266_14385, GH266_16160, GH266_16460, GH266_20285, GH266_21605.
(26) Crotonoyl-CoA <=> (S)-3-Hydroxybutanoyl-CoA. (S)-3-Hydroxybutanoyl-CoA <=> Crotonoyl-CoA + H2O (R03026, EC 4.2.1.17). Catalysed by enoyl-CoA hydratase: GH266_15560; 3-hydroxyacyl-CoA dehydrogenase / enoyl-CoA hydratase / 3-hydroxybutyryl-CoA epimerase: GH266_04200, GH266_19240.
(27) (S)-3-Hydroxybutanoyl-CoA <=> Acetoacetyl-CoA. (S)-3-Hydroxybutanoyl-CoA + NAD+ <=> Acetoacetyl-CoA + NADH + H+ (R01975, EC 1.1.1.35). Catalysed by 3-hydroxyacyl-CoA dehydrogenase / enoyl-CoA hydratase / 3-hydroxybutyryl-CoA epimerase: GH266_04200, GH266_19240; 3-hydroxyacyl-CoA dehydrogenase: GH266_09620.
(28) Acetoacetyl-CoA <=> Acetyl-CoA. 2 Acetyl-CoA <=> CoA + Acetoacetyl-CoA (R00238, EC 2.3.1.9). Catalysed by acetyl-CoA C-acetyltransferase: GH266_04195, GH266_06980, GH266_10870, GH266_12910, GH266_17660, GH266_19250, GH266_22585, GH266_23020.

[Further reactions]
* Hexadecanoic acid => Palmitoyl-CoA. ATP + Hexadecanoic acid + CoA <=> AMP + Palmitoyl-CoA + Diphosphate (R01280, EC 6.2.1.3). Catalysed by long-chain-fatty-acid---CoA ligase: GH266_04190, GH266_06305, GH266_10545, GH266_14920.
* Hexadecanoyl-[acp] => 3-Oxostearoyl-[acp]. Hexadecanoyl-[acp] + Malonyl-[acyl-carrier protein] <=> 3-Oxostearoyl-[acp] + Acyl-carrier protein + CO2 (R07762, EC 2.3.1.179, 2.3.1.41). Catalysed by 3-oxoacyl-[acyl-carrier-protein] synthase I: fabB; 3-oxoacyl-[acyl-carrier-protein] synthase II: GH266_01110, fabF.
* 3-Oxostearoyl-[acp] => (3R)-3-Hydroxyoctadecanoyl-[acyl-carrier protein]. 3-Oxostearoyl-[acp] + NADPH + H+ <=> (3R)-3-Hydroxyoctadecanoyl-[acyl-carrier protein] + NADP+ (R07763, EC 1.1.1.100). Catalysed by 3-oxoacyl-[acyl-carrier protein] reductase: GH266_01050, fabG, GH266_04300, GH266_06245, GH266_08450, GH266_14700, GH266_17350, GH266_17370.
* (3R)-3-Hydroxyoctadecanoyl-[acyl-carrier protein] => (2E)-Octadecenoyl-[acp]. (3R)-3-Hydroxyoctadecanoyl-[acyl-carrier protein] <=> (2E)-Octadecenoyl-[acp] + H2O (R07764, EC 2.3.1.-, 4.2.1.-). Catalysed by 3-hydroxyacyl-[acyl-carrier-protein] dehydratase: fabZ.
* (2E)-Octadecenoyl-[acp] => Octadecanoyl-[acyl-carrier protein]. (2E)-Octadecenoyl-[acp] + NADH + H+ <=> Octadecanoyl-[acyl-carrier protein] + NAD+ (R07765, EC 1.3.1.9). Catalysed by enoyl-[acyl-carrier protein] reductase I: fabI.
* Links Stearoyl-CoA and Oleoyl-CoA. Stearoyl-CoA + 2 Ferrocytochrome b5 + Oxygen + 2 H+ <=> Oleoyl-CoA + 2 Ferricytochrome b5 + 2 H2O (R02222, EC 1.14.19.1). Catalysed by stearoyl-CoA desaturase (Delta-9 desaturase): GH266_17390.

[Modules complete in this genome]
* beta-Oxidation, acyl-CoA synthesis (M00086)
* Fatty acid biosynthesis, initiation (M00082)
* Fatty acid biosynthesis, elongation (M00083)
